Propanoate metabolism in Leptospira interrogans serovar Copenhageni str. Fiocruz L1-130
Subsystem of 267671.5 (emmamglass/PATHGENN), a genome-scale metabolic model of Leptospira interrogans serovar Copenhageni str. Fiocruz L1-130. It holds 7 reactions and 6 genes.
The model file names no subsystems; reactions are grouped by the subsystem or pathway that their identifiers have in BiGG, VMH, KEGG or MetaCyc, so a group may be only a fragment of its pathway.
Gene identifiers with a prefix, such as bce:BC2176, appear to be sequence matches in KEGG and can belong to other species.

1. Propane-1,3-diol:NAD+ 1-oxidoreductase (rxn01710_c), EC 1.1.1.1, 1.1.1.202
   Propanal + NADH + H+ ⇌ Optal + NAD  (cytosol)
   Genes: bce:BC2176

2. 1-Aminocyclopropane-1-Carboxylate Deaminase (rxn33042_c), EC 3.5.99.7, 4.1.99.4-
   1-Aminocyclopropane-1-carboxylate + H2O ⇌ NH3 + 2-Oxobutyrate  (cytosol)
   Genes: lil:LA_1889

3. Glycerone-Phosphate Phosphate-Lyase (Methylglyoxal-Forming) (rxn00748_c), EC 4.2.3.3
   Glycerone-phosphate → Phosphate + 2-Oxopropanal  (cytosol)
   Genes: lil:LA_0909

4. (2S,3R)-3-Hydroxybutane-1,2,3-tricarboxylate pyruvate-lyase (rxn31866_c), EC 4.1.3.30
   Methylisocitrate ⇌ Pyruvate + Succinate  (cytosol)
   Genes: acip:CBP36_07200

5. ATP:propanoate phosphotransferase (rxn28091_c), EC 2.7.2.1, 2.7.2.15
   Propionate + ATP ⇌ Propionyl phosphate + ADP  (cytosol)
   Genes: achr:C2U31_11105

6. ATP:propanoate adenyltransferase (rxn35418_c), EC 6.2.1.1, 6.2.1.17
   ATP + Propionate → Propionyladenylate + PPi  (cytosol)
   Genes: lic:LIC_13404

7. Propionyladenylate:Coa Propionyltransferase (rxn35424_c), EC 6.2.1.1, 6.2.1.17
   CoA + Propionyladenylate ⇌ AMP + H+ + Propionyl-CoA  (cytosol)
   Genes: lic:LIC_13404

Genes: bce:BC2176, lil:LA_1889, lil:LA_0909, acip:CBP36_07200, achr:C2U31_11105, lic:LIC_13404